Pathway: 2-Oxocarboxylic acid metabolism - Tunturiibacter gelidiferens
KEGG pathway tgi01210
Organism: Tunturiibacter gelidiferens (Prokaryotes > Bacteria > Acidobacteriota > Tunturiibacter)
The steps and any description are KEGG's general ones. This genome's genes are matched to them by orthology.
Only part of this genome's gene assignments is listed here.
Class: Pathway map

## Valine/isoleucine biosynthesis, pyruvate => valine / 2-oxobutanoate => isoleucine (module M00019, complete in this genome)
1) Pyruvate => (S)-2-Acetolactate. (S)-2-Acetolactate + CO2 <=> 2 Pyruvate (R00226, EC 2.2.1.6). Catalysed by acetolactate synthase I/III small subunit: ilvN (RBB81_13655).
2) (S)-2-Acetolactate <=> 3-Hydroxy-3-methyl-2-oxobutanoic acid (R05071, EC 1.1.1.86). Catalysed by ketol-acid reductoisomerase: ilvC (RBB81_13645).
3) 3-Hydroxy-3-methyl-2-oxobutanoic acid => (R)-2,3-Dihydroxy-3-methylbutanoate. (R)-2,3-Dihydroxy-3-methylbutanoate + NADP+ <=> 3-Hydroxy-3-methyl-2-oxobutanoic acid + NADPH + H+ (R04440, EC 1.1.1.86). Catalysed by ketol-acid reductoisomerase: ilvC.
* Alternative to steps 2-3: (S)-2-Acetolactate => (R)-2,3-Dihydroxy-3-methylbutanoate. (R)-2,3-Dihydroxy-3-methylbutanoate + NADP+ <=> (S)-2-Acetolactate + NADPH + H+ (R04439, EC 1.1.1.86). Catalysed by ketol-acid reductoisomerase: ilvC.
4) (R)-2,3-Dihydroxy-3-methylbutanoate => 3-Methyl-2-oxobutanoic acid. (R)-2,3-Dihydroxy-3-methylbutanoate <=> 3-Methyl-2-oxobutanoic acid + H2O (R04441, EC 4.2.1.9). Catalysed by dihydroxy-acid dehydratase: ilvD (RBB81_13675).
5) 3-Methyl-2-oxobutanoic acid <=> L-Valine. Reaction R01214.
6) New starting compound: 2-Oxobutanoate => (S)-2-Aceto-2-hydroxybutanoate. Pyruvate + 2-Oxobutanoate <=> (S)-2-Aceto-2-hydroxybutanoate + CO2 (R08648, EC 2.2.1.6). Catalysed by acetolactate synthase I/III small subunit: ilvN.
7) (S)-2-Aceto-2-hydroxybutanoate <=> (R)-3-Hydroxy-3-methyl-2-oxopentanoate (R05069, EC 1.1.1.86). Catalysed by ketol-acid reductoisomerase: ilvC.
8) (R)-3-Hydroxy-3-methyl-2-oxopentanoate => (R)-2,3-Dihydroxy-3-methylpentanoate. (R)-2,3-Dihydroxy-3-methylpentanoate + NADP+ <=> (R)-3-Hydroxy-3-methyl-2-oxopentanoate + NADPH + H+ (R05068, EC 1.1.1.86). Catalysed by ketol-acid reductoisomerase: ilvC.
9) (R)-2,3-Dihydroxy-3-methylpentanoate => (S)-3-Methyl-2-oxopentanoic acid. (R)-2,3-Dihydroxy-3-methylpentanoate <=> (S)-3-Methyl-2-oxopentanoic acid + H2O (R05070, EC 4.2.1.9). Catalysed by dihydroxy-acid dehydratase: ilvD.
10) (S)-3-Methyl-2-oxopentanoic acid <=> L-Isoleucine. Reaction R02199.

## Ornithine biosynthesis, glutamate => ornithine (module M00028, complete in this genome)
1) L-Glutamate => N-Acetyl-L-glutamate. Acetyl-CoA + L-Glutamate <=> CoA + N-Acetyl-L-glutamate (R00259, EC 2.3.1.1). Catalysed by amino-acid N-acetyltransferase: RBB81_18215; glutamate N-acetyltransferase / amino-acid N-acetyltransferase: argJ (RBB81_17255).
2) N-Acetyl-L-glutamate => N-Acetyl-L-glutamate 5-phosphate. ATP + N-Acetyl-L-glutamate <=> ADP + N-Acetyl-L-glutamate 5-phosphate (R02649, EC 2.7.2.8). Catalysed by acetylglutamate kinase: argB (RBB81_18175).
3) N-Acetyl-L-glutamate 5-phosphate => N-Acetyl-L-glutamate 5-semialdehyde. N-Acetyl-L-glutamate 5-semialdehyde + Orthophosphate + NADP+ <=> N-Acetyl-L-glutamate 5-phosphate + NADPH + H+ (R03443, EC 1.2.1.38). Catalysed by N-acetyl-gamma-glutamyl-phosphate reductase: argC (RBB81_18170).
4) N-Acetyl-L-glutamate 5-semialdehyde => N-Acetylornithine. Reaction R02283.
5) N-Acetylornithine => L-Ornithine. N-Acetylornithine + H2O <=> Acetate + L-Ornithine (R00669, EC 3.5.1.16). Catalysed by acetylornithine deacetylase: argE (RBB81_00670). Alternatively: N-Acetylornithine + L-Glutamate <=> L-Ornithine + N-Acetyl-L-glutamate (R02282, EC 2.3.1.35). Catalysed by glutamate N-acetyltransferase / amino-acid N-acetyltransferase: argJ.

## Leucine biosynthesis, 2-oxoisovalerate => 2-oxoisocaproate (module M00432, complete in this genome)
1) 3-Methyl-2-oxobutanoic acid + Acetyl-CoA => alpha-Isopropylmalate. alpha-Isopropylmalate + CoA <=> Acetyl-CoA + 3-Methyl-2-oxobutanoic acid + H2O (R01213, EC 2.3.3.13). Catalysed by 2-isopropylmalate synthase: RBB81_13705.
2) alpha-Isopropylmalate => (2R,3S)-3-Isopropylmalate. alpha-Isopropylmalate <=> 2-Isopropylmaleate + H2O (R03968, EC 4.2.1.33). Catalysed by 3-isopropylmalate/(R)-2-methylmalate dehydratase large subunit: leuC (RBB81_13685); 3-isopropylmalate/(R)-2-methylmalate dehydratase small subunit: leuD (RBB81_13680). Then: (2R,3S)-3-Isopropylmalate <=> 2-Isopropylmaleate + H2O (R04001, EC 4.2.1.33). Catalysed by 3-isopropylmalate/(R)-2-methylmalate dehydratase large subunit: leuC; 3-isopropylmalate/(R)-2-methylmalate dehydratase small subunit: leuD.
3) (2R,3S)-3-Isopropylmalate => 4-Methyl-2-oxopentanoate. (2R,3S)-3-Isopropylmalate + NAD+ <=> (2S)-2-Isopropyl-3-oxosuccinate + NADH + H+ (R04426, EC 1.1.1.85). Catalysed by 3-isopropylmalate dehydrogenase: leuB (RBB81_13700). Then: 4-Methyl-2-oxopentanoate + CO2 <=> (2S)-2-Isopropyl-3-oxosuccinate (R01652). Non-enzymatic.

## Isoleucine biosynthesis, pyruvate => 2-oxobutanoate (module M00535, partly present)
1) Pyruvate => (R)-2-Methylmalate. Reaction R07399.
2) (R)-2-Methylmalate => 2-Methylmaleate. (R)-2-Methylmalate <=> 2-Methylmaleate + H2O (R03896, EC 4.2.1.35). Catalysed by 3-isopropylmalate/(R)-2-methylmalate dehydratase large subunit: leuC; 3-isopropylmalate/(R)-2-methylmalate dehydratase small subunit: leuD.
3) 2-Methylmaleate => D-erythro-3-Methylmalate. 2-Methylmaleate + H2O <=> D-erythro-3-Methylmalate (R03898, EC 4.2.1.35). Catalysed by 3-isopropylmalate/(R)-2-methylmalate dehydratase large subunit: leuC; 3-isopropylmalate/(R)-2-methylmalate dehydratase small subunit: leuD.
4) D-erythro-3-Methylmalate => 2-Oxobutanoate. 2-Oxobutanoate + CO2 + NADH + H+ <=> D-erythro-3-Methylmalate + NAD+ (R00994, EC 1.1.1.85). Catalysed by 3-isopropylmalate dehydrogenase: leuB.

## Further reactions
* L-Aspartate => 4-Phospho-L-aspartate. ATP + L-Aspartate <=> ADP + 4-Phospho-L-aspartate (R00480, EC 2.7.2.4). Catalysed by aspartate kinase: lysC (RBB81_22615).
* 4-Phospho-L-aspartate => L-Aspartate 4-semialdehyde. L-Aspartate 4-semialdehyde + Orthophosphate + NADP+ <=> 4-Phospho-L-aspartate + NADPH + H+ (R02291, EC 1.2.1.11). Catalysed by aspartate-semialdehyde dehydrogenase: RBB81_10170, asd (RBB81_22610).
* 2-Oxoglutarate => Succinyl-CoA. 2-Oxoglutarate + CoA + NAD+ <=> Succinyl-CoA + CO2 + NADH + H+ (R08549, EC 1.2.1.105). Catalysed by 2-oxoglutarate dehydrogenase E1 component: RBB81_20195; dihydrolipoyl dehydrogenase: lpdA (RBB81_04890).
* 2-Oxoadipate => Glutaryl-CoA. 2-Oxoadipate + CoA + NAD+ <=> Glutaryl-CoA + CO2 + NADH + H+ (R01933, EC 1.2.1.-). Catalysed by dihydrolipoyl dehydrogenase: lpdA.
* Pyruvate => Acetyl-CoA. Pyruvate + CoA + NAD+ <=> Acetyl-CoA + CO2 + NADH + H+ (R00209, EC 1.2.1.104). Catalysed by pyruvate dehydrogenase E1 component subunit alpha: RBB81_17265; pyruvate dehydrogenase E1 component: aceE (RBB81_17260); dihydrolipoyl dehydrogenase: lpdA; pyruvate dehydrogenase E2 component (dihydrolipoyllysine-residue acetyltransferase): RBB81_00845, RBB81_04880.
* 3-Methyl-2-oxobutanoic acid => 2-Methylpropanoyl-CoA. 3-Methyl-2-oxobutanoic acid + CoA + NAD+ <=> 2-Methylpropanoyl-CoA + CO2 + NADH + H+ (R01210, EC 1.2.1.25). Catalysed by dihydrolipoyl dehydrogenase: lpdA; 2-oxoisovalerate dehydrogenase E1 component: RBB81_16150.
* (S)-3-Methyl-2-oxopentanoic acid => (S)-2-Methylbutanoyl-CoA. (S)-3-Methyl-2-oxopentanoic acid + CoA + NAD+ <=> (S)-2-Methylbutanoyl-CoA + CO2 + NADH + H+ (R03171, EC 1.2.1.25). Catalysed by dihydrolipoyl dehydrogenase: lpdA; 2-oxoisovalerate dehydrogenase E1 component: RBB81_16150.
* alpha-Isopropylmalate => (2R,3S)-3-Isopropylmalate. (2R,3S)-3-Isopropylmalate <=> alpha-Isopropylmalate (R10170, EC 4.2.1.33). Catalysed by 3-isopropylmalate/(R)-2-methylmalate dehydratase large subunit: leuC; 3-isopropylmalate/(R)-2-methylmalate dehydratase small subunit: leuD.
* (2R,3S)-3-Isopropylmalate => 4-Methyl-2-oxopentanoate. (2R,3S)-3-Isopropylmalate + NAD+ <=> 4-Methyl-2-oxopentanoate + CO2 + NADH + H+ (R10052, EC 1.1.1.85). Catalysed by 3-isopropylmalate dehydrogenase: leuB.
* 4-Methyl-2-oxopentanoate => 3-Methylbutanoyl-CoA. 4-Methyl-2-oxopentanoate + CoA + NAD+ <=> 3-Methylbutanoyl-CoA + CO2 + NADH + H+ (R01651, EC 1.2.1.25). Catalysed by dihydrolipoyl dehydrogenase: lpdA; 2-oxoisovalerate dehydrogenase E1 component: RBB81_16150.
* 2-(2'-Methylthio)ethylmalic acid <=> 3-(2'-Methylthio)ethylmalic acid (R08620, EC 4.2.1.170). Catalysed by 3-isopropylmalate/(R)-2-methylmalate dehydratase large subunit: leuC.
* 2-(3'-Methylthio)propylmalic acid <=> 3-(3'-Methylthio)propylmalic acid (R08624, EC 4.2.1.170). Catalysed by 3-isopropylmalate/(R)-2-methylmalate dehydratase large subunit: leuC.
* 2-(4'-Methylthio)butylmalic acid <=> 3-(4'-Methylthio)butylmalic acid (R08628, EC 4.2.1.170). Catalysed by 3-isopropylmalate/(R)-2-methylmalate dehydratase large subunit: leuC.
* 2-(5'-Methylthio)pentylmalic acid <=> 3-(5'-Methylthio)pentylmalic acid (R08634, EC 4.2.1.170). Catalysed by 3-isopropylmalate/(R)-2-methylmalate dehydratase large subunit: leuC.
* 2-(6'-Methylthio)hexylmalic acid <=> 3-(6'-Methylthio)hexylmalic acid (R08641, EC 4.2.1.170). Catalysed by 3-isopropylmalate/(R)-2-methylmalate dehydratase large subunit: leuC.
* 2-(7'-Methylthio)heptylmalic acid <=> 3-(7'-Methylthio)heptylmalic acid (R08645, EC 4.2.1.170). Catalysed by 3-isopropylmalate/(R)-2-methylmalate dehydratase large subunit: leuC.

## Modules complete in this genome
* Valine/isoleucine biosynthesis, pyruvate => valine / 2-oxobutanoate => isoleucine (M00019)
* Ornithine biosynthesis, glutamate => ornithine (M00028)
* Leucine biosynthesis, 2-oxoisovalerate => 2-oxoisocaproate (M00432)
* Pyruvate oxidation, pyruvate => acetyl-CoA (M00307)
